Pyruvate metabolism in Streptococcus agalactiae BSU450
Subsystem of AGORA2 Streptococcus agalactiae BSU450, a genome-scale metabolic model of Streptococcus agalactiae BSU450, version 2.01. It holds 22 reactions and 37 genes.

1. acetate kinase, EC 2.7.2.1
   Acetate + ATP <-> Acetyl phosphate + ADP  (cytosol)
   Genes: SAG0094_RS114815 or WP_000047534.1

2. phosphotransacetylase, EC 2.3.1.8
   Acetyl-CoA + phosphate <-> Acetyl phosphate + CoA  (cytosol)
   Genes: WP_032458293.1 or SAG0094_RS119745

3. acetoin dehydrogenase, EC 1.1.1.5
   (R)-Acetoin + NAD+ -> Diacetyl + H+ + NADH  (cytosol)
   Genes: SAG0094_RS116035

4. (R)-Acetoin racemase
   (R)-Acetoin <-> (S)-Acetoin  (cytosol)
   Genes: SAG0094_RS117415 or SAG0094_RS117615 or WP_000106178.1

5. alcohol dehydrogenase (glycerol), EC 1.1.1.1
   D-Glyceraldehyde + H+ + NADH <-> Glycerol + NAD+  (cytosol)
   Genes: SAG0094_RS115135 or QOR44_RS07990 or SAG0094_RS115130

6. S lactate acetaldehyde lyase formate forming
   L-lactate -> Acetaldehyde + Formate  (cytosol)
   Genes: SAG0094_RS119280

7. acetaldehyde dehydrogenase (acetylating), EC 1.2.1.10
   Acetaldehyde + CoA + NAD+ <-> Acetyl-CoA + H+ + NADH  (cytosol)
   Genes: SAG0094_RS115130

8. Acetyl-CoA:carbon-dioxide ligase (ADP-forming), EC 6.4.1.2
   Acetyl-CoA + Carboxybiotin-carboxyl-carrier protein -> Holocarboxylase (biotin covalent bound to Lys residue of apoC) + Malonyl-CoA  (cytosol)
   Genes: SAG0094_RS114235 and SAG0094_RS114230

9. L-Lactate dehydrogenase, irreversible
   2 Ferricytochrome c + L-lactate -> 2 Ferrocytochrome C + 2 H+ + Pyruvate  (cytosol)
   Genes: SAG0094_RS113180 or WP_000197055.1 or SAG0094_RS115355 or QOR44_RS04470

10. 2-aceto-2-hydroxybutanoate synthase, EC 2.2.1.6
   2-Oxobutanoate + H+ + Pyruvate -> (S)-2-Aceto-2-hydroxybutanoate + CO2  (cytosol)
   Genes: alsS

11. D-Lactate Dehydrogenase, EC 1.1.1.28
   D-lactate + NAD+ <-> H+ + NADH + Pyruvate  (cytosol)
   Genes: SAG0094_RS118105 or SAG0094_RS118105

12. pyruvate formate lyase, EC 2.3.1.54
   CoA + Pyruvate -> Acetyl-CoA + Formate  (cytosol)
   Genes: (SAG0094_RS115835 or SAG0094_RS111030) or (SAG0094_RS111680 or SAG0094_RS115805)

13. L-Lactate dehydrogenase (ubiquinone), EC 1.1.2.3
   L-lactate + Ubiquinone-8 -> Pyruvate + Ubiquinol-8  (cytosol)
   Genes: QOR44_RS04470 or SAG0094_RS113180 or WP_000197055.1 or SAG0094_RS115355

14. L-Lactate dehydrogenase (menaquinone), EC 1.1.2.3
   L-lactate + Menaquinone 8 -> Menaquinol 8 + Pyruvate  (cytosol)
   Genes: QOR44_RS04470 or SAG0094_RS115355 or WP_000197055.1 or SAG0094_RS113180

15. Malic Enzyme (NADP), EC 1.1.1.40
   L-malate + NADP+ -> CO2 + NADPH + Pyruvate  (cytosol)
   Genes: SAG0094_RS116595

16. phosphoenolpyruvate carboxylase, reversible, EC 4.1.1.31
   H+ + Oxaloacetate + phosphate <-> CO2 + H2O + Phosphoenolpyruvate  (cytosol)
   Genes: SAG0094_RS117795 or WP_000019267.1

17. Dihydroxyacetone phosphotransferase, EC 2.7.1.121
   glycerone + Phosphoenolpyruvate -> Dihydroxyacetone phosphate + Pyruvate  (cytosol)
   Genes: SAG0094_RS110690 or SAG0094_RS110690 or SAG0094_RS110685 or SAG0094_RS110680

18. Pyrophosphate:acetate phosphotransferase
   Acetate + Diphosphate -> Acetyl phosphate + phosphate  (cytosol)
   Genes: SAG0094_RS112665 or SAG0094_RS119010 or arcC or WP_000237846.1

19. D-Lactate dehydrogenase irreversible, EC 1.1.2.4, 1.1.2.5
   2 Ferricytochrome c + D-lactate -> 2 Ferrocytochrome C + 2 H+ + Pyruvate  (cytosol)
   Genes: SAG0094_RS118105

20. Hydroxyacylglutathione Hydrolase, EC 3.1.2.6
   H2O + (R)-S-lactoylglutathionate(1-) -> Reduced glutathione + H+ + D-lactate  (cytosol)
   Genes: SAG0094_RS116040

21. Lactoylglutathione Lyase, EC 4.4.1.5
   Reduced glutathione + methylglyoxal -> (R)-S-lactoylglutathionate(1-)  (cytosol)
   Genes: SAG0094_RS112055 or gloA

22. D-lactate dehydrogenase, EC 1.1.2.4
   D-lactate + Ubiquinone-8 -> Pyruvate + Ubiquinol-8  (cytosol)
   Genes: SAG0094_RS118105